One subsystem of AGORA2 Streptococcus pneumoniae gamPNI0373, a genome-scale metabolic model of Streptococcus pneumoniae gamPNI0373, version 2.01: 77 reactions and 3 genes.

- H+ + Malonyl-[acyl-carrier protein] + Octanoyl-ACP (n-C8:0ACP) => 3-Oxodecanoyl-[acyl-carrier protein] + acyl carrier protein + CO2 in the cytosol. 3-oxoacyl-[acyl-carrier-protein] synthase (n-C10:0) (EC 2.3.1.41), encoded by HMPREF1038_RS02300 and HMPREF1038_RS02275.
- 3-Oxodecanoyl-[acyl-carrier protein] + H+ + NADPH <=> (R)-3-Hydroxydecanoyl-[acyl-carrier protein] + NADP+ in the cytosol. 3-oxoacyl-[acyl-carrier-protein] reductase (n-C10:0) (EC 1.1.1.100), encoded by HMPREF1038_RS02295.
- 10-methyl-undecanoyl-ACP + H+ + Malonyl-[acyl-carrier protein] => 12-methyl-3-oxo-tridecanoyl-ACP + acyl carrier protein + CO2 in the cytosol. 10-methyl-undecanoyl-ACPmalonyl-[acyl-carrier-protein] C-acyltransferase (decarboxylating) (EC 2.3.1.41), encoded by HMPREF1038_RS02300 and HMPREF1038_RS02275.
- 12-methyl-3-oxo-tridecanoyl-ACP + H+ + NADPH <=> 12-methyl-3-hydroxy-tridecanoyl-ACP + NADP+ in the cytosol. 12-methyl-3-oxo-tridecanoyl-ACPNADP+ oxidoreductase (EC 1.1.1.100), encoded by HMPREF1038_RS02295.
- Decanoyl-ACP (n-C10:0ACP) + H+ + Malonyl-[acyl-carrier protein] => 3-Oxododecanoyl-[acyl-carrier protein] + acyl carrier protein + CO2 in the cytosol. 3-oxoacyl-[acyl-carrier-protein] synthase (n-C12:0) (EC 2.3.1.41), encoded by HMPREF1038_RS02275 and HMPREF1038_RS02300.
- 3-Oxododecanoyl-[acyl-carrier protein] + H+ + NADPH <=> (R)-3-Hydroxydodecanoyl-[acyl-carrier protein] + NADP+ in the cytosol. 3-oxoacyl-[acyl-carrier-protein] reductase (n-C12:0) (EC 1.1.1.100), encoded by HMPREF1038_RS02295.
- 12-methyl-tridecanoyl-ACP + H+ + Malonyl-[acyl-carrier protein] => 14-methyl-3-oxo-pentadecanoyl-ACP + acyl carrier protein + CO2 in the cytosol. 12-methyl-tridecanoyl-ACPmalonyl-[acyl-carrier-protein] C-acyltransferase (decarboxylating) (EC 2.3.1.41), encoded by HMPREF1038_RS02300 and HMPREF1038_RS02275.
- 14-methyl-3-oxo-pentadecanoyl-ACP + H+ + NADPH <=> 14-methyl-3-hydroxy-pentadecanoyl-ACP + NADP+ in the cytosol. 14-methyl-3-oxo-pentadecanoyl-ACPNADP+ oxidoreductase (EC 1.1.1.100), encoded by HMPREF1038_RS02295.
- Dodecanoyl-ACP (n-C12:0ACP) + H+ + Malonyl-[acyl-carrier protein] => 3-Oxotetradecanoyl-[acyl-carrier protein] + acyl carrier protein + CO2 in the cytosol. 3-oxoacyl-[acyl-carrier-protein] synthase (n-C14:0) (EC 2.3.1.41), encoded by HMPREF1038_RS02300 and HMPREF1038_RS02275.
- 3-Oxotetradecanoyl-[acyl-carrier protein] + H+ + NADPH <=> (R)-3-Hydroxytetradecanoyl-[acyl-carrier protein] + NADP+ in the cytosol. 3-oxoacyl-[acyl-carrier-protein] reductase (n-C14:0) (EC 1.1.1.100), encoded by HMPREF1038_RS02295.
- H+ + Malonyl-[acyl-carrier protein] + Myristoyl-ACP (n-C14:0ACP) => 3-Oxohexadecanoyl-[acyl-carrier protein] + acyl carrier protein + CO2 in the cytosol. 3-oxoacyl-[acyl-carrier-protein] synthase (n-C16:0) (EC 2.3.1.41), encoded by HMPREF1038_RS02300 and HMPREF1038_RS02275.
- 3-Oxohexadecanoyl-[acyl-carrier protein] + H+ + NADPH <=> R-3-hydroxypalmitoyl-[acyl-carrier protein] + NADP+ in the cytosol. 3-oxoacyl-[acyl-carrier-protein] reductase (n-C16:0) (EC 1.1.1.100), encoded by HMPREF1038_RS02295.
- H+ + Malonyl-[acyl-carrier protein] + Palmitoyl-ACP (n-C16:0ACP) => 3-Oxooctadecanoyl-[acyl-carrier protein] + acyl carrier protein + CO2 in the cytosol. 3-oxoacyl-[acyl-carrier-protein] synthase (n-C18:0) (EC 2.3.1.41), encoded by HMPREF1038_RS02275 and HMPREF1038_RS02300.
- 3-Oxooctadecanoyl-[acyl-carrier protein] + H+ + NADPH <=> (R)-3-Hydroxyoctadecanoyl-[acyl-carrier protein] + NADP+ in the cytosol. 3-oxoacyl-[acyl-carrier-protein] reductase (n-C18:0) (EC 1.1.1.100), encoded by HMPREF1038_RS02295.
- 2-methylpropionyl-ACP,isobutyryl-ACP + H+ + Malonyl-[acyl-carrier protein] => 4-methyl-3-oxo-pentanoyl-ACP + acyl carrier protein + CO2 in the cytosol. 2-methylpropionyl-ACPmalonyl-[acyl-carrier-protein] C-acyltransferase (decarboxylating) (EC 2.3.1.41), encoded by HMPREF1038_RS02300 and HMPREF1038_RS02275.
- 4-methyl-3-oxo-pentanoyl-ACP + H+ + NADPH <=> 4-methyl-3-hydroxy-pentanoyl-ACP + NADP+ in the cytosol. 4-methyl-3-oxo-pentanoyl-ACPNADP+ oxidoreductase (EC 1.1.1.100), encoded by HMPREF1038_RS02295.
- 3-methylbutanoyl-ACP,isovaleryl-ACP + H+ + Malonyl-[acyl-carrier protein] => 5-methyl-3-oxo-hexanoyl-ACP + acyl carrier protein + CO2 in the cytosol. 3-methylbutanoyl-ACPmalonyl-[acyl-carrier-protein] C-acyltransferase (decarboxylating) (EC 2.3.1.41), encoded by HMPREF1038_RS02275 and HMPREF1038_RS02300.
- 5-methyl-3-oxo-hexanoyl-ACP + H+ + NADPH <=> 5-methyl-3-hydroxy-hexanoyl-ACP + NADP+ in the cytosol. 5-methyl-3-oxo-hexanoyl-ACPNADP+ oxidoreductase (EC 1.1.1.100), encoded by HMPREF1038_RS02295.
- 5-methyl-3-hydroxy-hexanoyl-ACP => 5-methyl-trans-hex-2-enoyl-ACP + H2O in the cytosol. 5-methyl-3-hydroxy-hexanoyl-ACP hydro-lyase (EC 4.2.1.59), no gene assigned.
- 5-methyl-trans-hex-2-enoyl-ACP + H+ + NADPH => 5-methyl-hexanoyl-ACP + NADP+ in the cytosol. 5mthex2eACP[c][e]:nad[c]P+ oxidoreductase (A-specific) (EC 1.3.1.10), no gene assigned.
- 5-methyl-hexanoyl-ACP + H+ + Malonyl-[acyl-carrier protein] => 7-methyl-3-oxo-octanoyl-ACP + acyl carrier protein + CO2 in the cytosol. 5-methyl-hexanoyl-ACPmalonyl-[acyl-carrier-protein] C-acyltransferase (decarboxylating) (EC 2.3.1.41), encoded by HMPREF1038_RS02275 and HMPREF1038_RS02300.
- 7-methyl-3-oxo-octanoyl-ACP + H+ + NADPH <=> 7-methyl-3-hydroxy-octanoyl-ACP + NADP+ in the cytosol. 7-methyl-3-oxo-octanoyl-ACPNADP+ oxidoreductase (EC 1.1.1.100), encoded by HMPREF1038_RS02295.
- 7-methyl-3-hydroxy-octanoyl-ACP => 7-methyl-trans-oct-2-enoyl-ACP + H2O in the cytosol. 7-methyl-3-hydroxy-octanoyl-ACP hydro-lyase (EC 4.2.1.59), no gene assigned.
- 7-methyl-trans-oct-2-enoyl-ACP + H+ + NADPH => 7-methyl-octanoyl-ACP + NADP+ in the cytosol. 7mtoct2eACP[c][e]:nad[c]P+ oxidoreductase (A-specific) (EC 1.3.1.10), no gene assigned.
- 7-methyl-octanoyl-ACP + H+ + Malonyl-[acyl-carrier protein] => 9-methyl-3-oxo-decanoyl-ACP + acyl carrier protein + CO2 in the cytosol. 7-methyl-octanoyl-ACPmalonyl-[acyl-carrier-protein] C-acyltransferase (decarboxylating) (EC 2.3.1.41), encoded by HMPREF1038_RS02275 and HMPREF1038_RS02300.
- 9-methyl-3-oxo-decanoyl-ACP + H+ + NADPH <=> 9-methyl-3-hydroxy-decanoyl-ACP + NADP+ in the cytosol. 9-methyl-3-oxo-decanoyl-ACPNADP+ oxidoreductase (EC 1.1.1.100), encoded by HMPREF1038_RS02295.
- 9-methyl-3-hydroxy-decanoyl-ACP => 9-methyl-trans-dec-2-enoyl-ACP + H2O in the cytosol. 9-methyl-3-hydroxy-decanoyl-ACP hydro-lyase (EC 4.2.1.59), no gene assigned.
- 9-methyl-trans-dec-2-enoyl-ACP + H+ + NADH => 9-methyl-decanoyl-ACP + NAD+ in the cytosol. 9-methyl-trans-dec-2-enoyl-ACPNAD+ oxidoreductase (A-specific) (EC 1.3.1.9), no gene assigned.
- 9-methyl-decanoyl-ACP + H+ + Malonyl-[acyl-carrier protein] => 11-methyl-3-oxo-dodecanoyl-ACP + acyl carrier protein + CO2 in the cytosol. 9-methyl-decanoyl-ACPmalonyl-[acyl-carrier-protein] C-acyltransferase (decarboxylating) (EC 2.3.1.41), encoded by HMPREF1038_RS02300 and HMPREF1038_RS02275.
- 11-methyl-3-oxo-dodecanoyl-ACP + H+ + NADPH <=> 11-methyl-3-hydroxy-dodecanoyl-ACP + NADP+ in the cytosol. 11-methyl-3-oxo-dodecanoyl-ACPNADP+ oxidoreductase (EC 1.1.1.100), encoded by HMPREF1038_RS02295.
- 11-methyl-3-hydroxy-dodecanoyl-ACP => 11-methyl-trans-dodec-2-enoyl-ACP + H2O in the cytosol. 11-methyl-3-hydroxy-dodecanoyl-ACP hydro-lyase (EC 4.2.1.59), no gene assigned.
- 11-methyl-trans-dodec-2-enoyl-ACP + H+ + NADH => 11-methyl-dodecanoyl-ACP + NAD+ in the cytosol. 11-methyl-trans-dodec-2-enoyl-ACPNAD+ oxidoreductase (A-specific) (EC 1.3.1.9), no gene assigned.
- 11-methyl-dodecanoyl-ACP + H+ + Malonyl-[acyl-carrier protein] => 13-methyl-3-oxo-tetra-decanoyl-ACP + acyl carrier protein + CO2 in the cytosol. 11-methyl-dodecanoyl-ACPmalonyl-[acyl-carrier-protein] C-acyltransferase (decarboxylating) (EC 2.3.1.41), encoded by HMPREF1038_RS02275 and HMPREF1038_RS02300.
- 13-methyl-3-oxo-tetra-decanoyl-ACP + H+ + NADPH <=> 13-methyl-3-hydroxy-tetra-decanoyl-ACP + NADP+ in the cytosol. 13-methyl-3-oxo-tetra-decanoyl-ACPNADP+ oxidoreductase (EC 1.1.1.100), encoded by HMPREF1038_RS02295.
- 13-methyl-3-hydroxy-tetra-decanoyl-ACP => 13-methyl-trans-tetra-dec-2-enoyl-ACP + H2O in the cytosol. 13-methyl-3-hydroxy-tetra-decanoyl-ACP hydro-lyase (EC 4.2.1.59), no gene assigned.
- 13-methyl-trans-tetra-dec-2-enoyl-ACP + H+ + NADH => 13-methyl-tetra-decanoyl-ACP + NAD+ in the cytosol. 13-methyl-trans-tetra-dec-2-enoyl-ACPNAD+ oxidoreductase (A-specific) (EC 1.3.1.9), no gene assigned.
- 13-methyl-tetra-decanoyl-ACP + H+ + Malonyl-[acyl-carrier protein] => 15-methyl-3-oxo-hexa-decanoyl-ACP + acyl carrier protein + CO2 in the cytosol. 13-methyl-tetra-decanoyl-ACPmalonyl-[acyl-carrier-protein] C-acyltransferase (decarboxylating) (EC 2.3.1.41), encoded by HMPREF1038_RS02275 and HMPREF1038_RS02300.
- 15-methyl-3-oxo-hexa-decanoyl-ACP + H+ + NADPH <=> 15-methyl-3-hydroxy-hexa-decanoyl-ACP + NADP+ in the cytosol. 15-methyl-3-oxo-hexa-decanoyl-ACPNADP+ oxidoreductase (EC 1.1.1.100), encoded by HMPREF1038_RS02295.
- 15-methyl-3-hydroxy-hexa-decanoyl-ACP => 15-methyl-trans-hexa-dec-2-enoyl-ACP + H2O in the cytosol. 15-methyl-3-hydroxy-hexa-decanoyl-ACP hydro-lyase (EC 4.2.1.59), no gene assigned.
- 15-methyl-trans-hexa-dec-2-enoyl-ACP + H+ + NADPH => 15-methyl-hexa-decanoyl-ACP + NADP+ in the cytosol. 15mtpalm2eACP[c][e]:nad[c]P+ oxidoreductase (A-specific) (EC 1.3.1.10), no gene assigned.
- 2-methylbutanoyl-ACP,2-methylbutyryl-ACP + H+ + Malonyl-[acyl-carrier protein] => 4-methyl-3-oxo-hexanoyl-ACP + acyl carrier protein + CO2 in the cytosol. 4-methyl-3-oxo-hexanoyl-ACPmalonyl-[acyl-carrier-protein] C-acyltransferase (decarboxylating) (EC 2.3.1.41), encoded by HMPREF1038_RS02275 and HMPREF1038_RS02300.
- 4-methyl-3-oxo-hexanoyl-ACP + H+ + NADPH <=> 4-methyl-3-hydroxy-hexanoyl-ACP + NADP+ in the cytosol. 4-methyl-3-oxo-hexanoyl-ACPNADP+ oxidoreductase (EC 1.1.1.100), encoded by HMPREF1038_RS02295.
- 4-methyl-3-hydroxy-hexanoyl-ACP => 4-methyl-trans-hex-2-enoyl-ACP + H2O in the cytosol. 4-methyl-3-hydroxy-hexanoyl-ACP hydro-lyase (EC 4.2.1.59), no gene assigned.
- 4-methyl-trans-hex-2-enoyl-ACP + H+ + NADPH => 4-methyl-hexanoyl-ACP + NADP+ in the cytosol. 4mthex2eACP[c][e]:nad[c]P+ oxidoreductase (A-specific) (EC 1.3.1.10), no gene assigned.
- 4-methyl-hexanoyl-ACP + H+ + Malonyl-[acyl-carrier protein] => 6-methyl-3-oxo-octanoyl-ACP + acyl carrier protein + CO2 in the cytosol. 4-methyl-hexanoyl-ACPmalonyl-[acyl-carrier-protein] C-acyltransferase (decarboxylating) (EC 2.3.1.41), encoded by HMPREF1038_RS02275 and HMPREF1038_RS02300.
- 6-methyl-3-oxo-octanoyl-ACP + H+ + NADPH <=> 6-methyl-3-hydroxy-octanoyl-ACP + NADP+ in the cytosol. 6-methyl-3-oxo-octanoyl-ACPNADP+ oxidoreductase (EC 1.1.1.100), encoded by HMPREF1038_RS02295.
- 6-methyl-3-hydroxy-octanoyl-ACP => 6-methyl-trans-oct-2-enoyl-ACP + H2O in the cytosol. 6-methyl-3-hydroxy-octanoyl-ACP hydro-lyase (EC 4.2.1.59), no gene assigned.
- 6-methyl-trans-oct-2-enoyl-ACP + H+ + NADH => 6-methyl-octanoyl-ACP + NAD+ in the cytosol. 6-methyl-trans-oct-2-enoyl-ACPNAD+ oxidoreductase (A-specific) (EC 1.3.1.9), no gene assigned.
- 6-methyl-octanoyl-ACP + H+ + Malonyl-[acyl-carrier protein] => 8-methyl-3-oxo-decanoyl-ACP + acyl carrier protein + CO2 in the cytosol. 6-methyl-octanoyl-ACPmalonyl-[acyl-carrier-protein] C-acyltransferase (decarboxylating) (EC 2.3.1.41), encoded by HMPREF1038_RS02275 and HMPREF1038_RS02300.
- 8-methyl-3-oxo-decanoyl-ACP + H+ + NADPH <=> 8-methyl-3-hydroxy-decanoyl-ACP + NADP+ in the cytosol. 8-methyl-3-oxo-decanoyl-ACPNADP+ oxidoreductase (EC 1.1.1.100), encoded by HMPREF1038_RS02295.
- 8-methyl-3-hydroxy-decanoyl-ACP => 8-methyl-trans-dec-2-enoyl-ACP + H2O in the cytosol. 8-methyl-3-hydroxy-decanoyl-ACP hydro-lyase (EC 4.2.1.59), no gene assigned.
- 8-methyl-trans-dec-2-enoyl-ACP + H+ + NADH => 8-methyl-decanoyl-ACP + NAD+ in the cytosol. 8-methyl-trans-dec-2-enoyl-ACPNAD+ oxidoreductase (A-specific) (EC 1.3.1.9), no gene assigned.
- 8-methyl-decanoyl-ACP + H+ + Malonyl-[acyl-carrier protein] => 10-methyl-3-oxo-dodecanoyl-ACP + acyl carrier protein + CO2 in the cytosol. 8-methyl-decanoyl-ACPmalonyl-[acyl-carrier-protein] C-acyltransferase (decarboxylating) (EC 2.3.1.41), encoded by HMPREF1038_RS02275 and HMPREF1038_RS02300.
- 10-methyl-3-oxo-dodecanoyl-ACP + H+ + NADPH <=> 10-methyl-3-hydroxy-dodecanoyl-ACP + NADP+ in the cytosol. 10-methyl-3-oxo-dodecanoyl-ACPNADP+ oxidoreductase (EC 1.1.1.100), encoded by HMPREF1038_RS02295.
- 10-methyl-3-hydroxy-dodecanoyl-ACP => 10-methyl-trans-dodec-2-enoyl-ACP + H2O in the cytosol. 10-methyl-3-hydroxy-dodecanoyl-ACP hydro-lyase (EC 4.2.1.59), no gene assigned.
- 10-methyl-trans-dodec-2-enoyl-ACP + H+ + NADPH => 10-methyl-dodecanoyl-ACP + NADP+ in the cytosol. 10mtddec2eACP[c][e]:nad[c]P+ oxidoreductase (A-specific) (EC 1.3.1.10), no gene assigned.
- 10-methyl-dodecanoyl-ACP + H+ + Malonyl-[acyl-carrier protein] => 12-methyl-3-oxo-tetra-decanoyl-ACP + acyl carrier protein + CO2 in the cytosol. 10-methyl-dodecanoyl-ACPmalonyl-[acyl-carrier-protein] C-acyltransferase (decarboxylating) (EC 2.3.1.41), encoded by HMPREF1038_RS02300 and HMPREF1038_RS02275.
- 12-methyl-3-oxo-tetra-decanoyl-ACP + H+ + NADPH <=> 12-methyl-3-hydroxy-tetra-decanoyl-ACP + NADP+ in the cytosol. 12-methyl-3-oxo-tetra-decanoyl-ACPNADP+ oxidoreductase (EC 1.1.1.100), encoded by HMPREF1038_RS02295.
- 12-methyl-3-hydroxy-tetra-decanoyl-ACP => 12-methyl-trans-tetra-dec-2-enoyl-ACP + H2O in the cytosol. 12-methyl-3-hydroxy-tetra-decanoyl-ACP hydro-lyase (EC 4.2.1.59), no gene assigned.
- 12-methyl-trans-tetra-dec-2-enoyl-ACP + H+ + NADH => 12-methyl-tetra-decanoyl-ACP + NAD+ in the cytosol. 12-methyl-trans-tetra-dec-2-enoyl-ACPNAD+ oxidoreductase (A-specific) (EC 1.3.1.9), no gene assigned.
- 12-methyl-tetra-decanoyl-ACP + H+ + Malonyl-[acyl-carrier protein] => 14-methyl-3-oxo-hexa-decanoyl-ACP + acyl carrier protein + CO2 in the cytosol. 12-methyl-tetra-decanoyl-ACPmalonyl-[acyl-carrier-protein] C-acyltransferase (decarboxylating) (EC 2.3.1.41), encoded by HMPREF1038_RS02275 and HMPREF1038_RS02300.
- 14-methyl-3-oxo-hexa-decanoyl-ACP + H+ + NADPH <=> 14-methyl-3-hydroxy-hexa-decanoyl-ACP + NADP+ in the cytosol. 14-methyl-3-oxo-hexa-decanoyl-ACPNADP+ oxidoreductase (EC 1.1.1.100), encoded by HMPREF1038_RS02295.
- 14-methyl-3-hydroxy-hexa-decanoyl-ACP => 14-methyl-trans-hexa-dec-2-enoyl-ACP + H2O in the cytosol. 14-methyl-3-hydroxy-hexa-decanoyl-ACP hydro-lyase (EC 4.2.1.59), no gene assigned.
- 14-methyl-trans-hexa-dec-2-enoyl-ACP + H+ + NADPH => 14-methyl-hexa-decanoyl-ACP + NADP+ in the cytosol. 14mtpalm2eACP[c][e]:nad[c]P+ oxidoreductase (A-specific) (EC 1.3.1.10), no gene assigned.
- 4-methyl-pentanoyl-ACP + H+ + Malonyl-[acyl-carrier protein] => 6-methyl-3-oxo-heptanoyl-ACP + acyl carrier protein + CO2 in the cytosol. 4-methyl-pentanoyl-ACPmalonyl-[acyl-carrier-protein] C-acyltransferase (decarboxylating) (EC 2.3.1.41), encoded by HMPREF1038_RS02275 and HMPREF1038_RS02300.
- 6-methyl-3-oxo-heptanoyl-ACP + H+ + NADPH <=> 6-methyl-3-hydroxy-heptanoyl-ACP + NADP+ in the cytosol. 6-methyl-3-oxo-heptanoyl-ACPNADP+ oxidoreductase (EC 1.1.1.100), encoded by HMPREF1038_RS02295.
- Butyryl-ACP (n-C4:0ACP) + H+ + Malonyl-[acyl-carrier protein] => 3-Oxohexanoyl-[acyl-carrier protein] + acyl carrier protein + CO2 in the cytosol. 3-oxoacyl-[acyl-carrier-protein] synthase (n-C6:0) (EC 2.3.1.41), encoded by HMPREF1038_RS02275 and HMPREF1038_RS02300.
- 3-Oxohexanoyl-[acyl-carrier protein] + H+ + NADPH <=> (R)-3-Hydroxyhexanoyl-[acyl-carrier protein] + NADP+ in the cytosol. 3-oxoacyl-[acyl-carrier-protein] reductase (n-C6:0) (EC 1.1.1.100), encoded by HMPREF1038_RS02295.
- 6-methyl-heptanoyl-ACP + H+ + Malonyl-[acyl-carrier protein] => 8-methyl-3-oxo-nonanoyl-ACP + acyl carrier protein + CO2 in the cytosol. 6-methyl-heptanoyl-ACPmalonyl-[acyl-carrier-protein] C-acyltransferase (decarboxylating) (EC 2.3.1.41), encoded by HMPREF1038_RS02300 and HMPREF1038_RS02275.
- 8-methyl-3-oxo-nonanoyl-ACP + H+ + NADPH <=> 8-methyl-3-hydroxy-nonanoyl-ACP + NADP+ in the cytosol. 8-methyl-3-oxo-nonanoyl-ACPNADP+ oxidoreductase (EC 1.1.1.100), encoded by HMPREF1038_RS02295.
- H+ + Hexanoyl-ACP (n-C6:0ACP) + Malonyl-[acyl-carrier protein] => 3-Oxooctanoyl-[acyl-carrier protein] + acyl carrier protein + CO2 in the cytosol. 3-oxoacyl-[acyl-carrier-protein] synthase (n-C8:0) (EC 2.3.1.41), encoded by HMPREF1038_RS02300 and HMPREF1038_RS02275.
- 3-Oxooctanoyl-[acyl-carrier protein] + H+ + NADPH <=> (R)-3-Hydroxyoctanoyl-[acyl-carrier protein] + NADP+ in the cytosol. 3-oxoacyl-[acyl-carrier-protein] reductase (n-C8:0) (EC 1.1.1.100), encoded by HMPREF1038_RS02295.
- 8-methyl-nonanoyl-ACP + H+ + Malonyl-[acyl-carrier protein] => 10-methyl-3-oxo-undecanoyl-ACP + acyl carrier protein + CO2 in the cytosol. 8-methyl-nonanoyl-ACPmalonyl-[acyl-carrier-protein] C-acyltransferase (decarboxylating) (EC 2.3.1.41), encoded by HMPREF1038_RS02300 and HMPREF1038_RS02275.
- 10-methyl-3-oxo-undecanoyl-ACP + H+ + NADPH <=> 10-methyl-3-hydroxy-undecanoyl-ACP + NADP+ in the cytosol. 10-methyl-3-oxo-undecanoyl-ACPNADP+ oxidoreductase (EC 1.1.1.100), encoded by HMPREF1038_RS02295.
- Acetyl-ACP + H+ + Malonyl-[acyl-carrier protein] => acyl carrier protein + Acetoacetyl-ACP + CO2 in the cytosol. beta-ketoacyl-ACP synthase (EC 2.3.1.41), encoded by HMPREF1038_RS02275 and HMPREF1038_RS02300.
- Acetoacetyl-ACP + H+ + NADPH <=> (3R)-3-Hydroxyacyl-[acyl-carrier protein] + NADP+ in the cytosol. 3-oxoacyl-[acyl-carrier-protein] reductase (n-C4:0) (EC 1.1.1.100), encoded by HMPREF1038_RS02295.
- Acetoacetyl-ACP + 23 H+ + 7 Malonyl-[acyl-carrier protein] + 16 NADPH => 7 acyl carrier protein + 7 CO2 + 8 H2O + 16 NADP+ + Octadecanoyl-ACP (n-C18:0ACP) in the cytosol. Fatty acid biosynthesis (n-C18:0), no gene assigned.

Genes: HMPREF1038_RS02295, HMPREF1038_RS02300, HMPREF1038_RS02275

Subsystem: Fatty acid synthesis